W291_S157.asm1 (Gibbons-Lab/2023_cdiff_venturelli): Fatty acid activation
Organism: an organism or community that the file does not name
3 reactions and 1 gene.
The model file names no subsystems; reactions are grouped by the subsystem or pathway that their identifiers have in BiGG, VMH, KEGG or MetaCyc, so a group may be only a fragment of its pathway.

- ATP + CoA + Hexadecanoate (n-C16:0) -> AMP + Palmitoyl-CoA (n-C16:0CoA) + Diphosphate in the cytosol. Fatty acid  CoA ligase  hexadecanoate (EC 6.2.1.3), encoded by W291_S157_k141_142_215.
- ATP + CoA + Hexadecenoate (n-C16:1) -> AMP + Hexadecenoyl-CoA (n-C16:1CoA) + Diphosphate in the cytosol. Fatty acid  CoA ligase  hexadecenoate, encoded by W291_S157_k141_142_215.
- ATP + CoA + Octadecenoate (n-C18:1) -> AMP + Octadecenoyl-CoA (n-C18:1CoA) + Diphosphate in the cytosol. Fatty acid  CoA ligase  octadecenoate, encoded by W291_S157_k141_142_215.